Transport, Inner Membrane in an organism or community that the file does not name (part 2 of 3)
Subsystem of P1_D11 (Mvgnu/glyclact), a genome-scale metabolic model of an organism or community that the file does not name. It holds 374 reactions and 304 genes.
The model file names no subsystems; reactions are grouped by the subsystem or pathway that their identifiers have in BiGG, VMH, KEGG or MetaCyc, so a group may be only a fragment of its pathway.

137. D-glucarate transport via proton symport, reversible (periplasm)
   D-Glucarate [periplasm] + H+ [periplasm] => D-Glucarate [cytosol] + H+ [cytosol]
   Genes: IFHBDIEI_00421 or IFHBDIEI_01901 or IFHBDIEI_03743

138. D-glucuronate transport via proton symport, reversible (periplasm)
   D-Glucuronate [periplasm] + H+ [periplasm] => D-Glucuronate [cytosol] + H+ [cytosol]
   Genes: IFHBDIEI_00059 or IFHBDIEI_00611 or IFHBDIEI_00695 or (IFHBDIEI_00673 and IFHBDIEI_00674 and IFHBDIEI_00675)

139. D-glucose transport via ABC system (periplasm), EC 3.6.3.17
   ATP [cytosol] + D-Glucose [periplasm] + H2O [cytosol] => ADP [cytosol] + D-Glucose [cytosol] + H+ [cytosol] + Phosphate [cytosol]
   Genes: (IFHBDIEI_02262 and IFHBDIEI_04191) or (IFHBDIEI_02544 and IFHBDIEI_02546) or (IFHBDIEI_02544 and IFHBDIEI_02545 and IFHBDIEI_02546)

140. D-glucose transport in via proton symport (periplasm)
   D-Glucose [periplasm] + H+ [periplasm] => D-Glucose [cytosol] + H+ [cytosol]
   Genes: IFHBDIEI_04442

141. L-glutamine transport via ABC system (periplasm), EC 3.6.3.21
   ATP [cytosol] + L-Glutamine [periplasm] + H2O [cytosol] => ADP [cytosol] + L-Glutamine [cytosol] + H+ [cytosol] + Phosphate [cytosol]
   Genes: (IFHBDIEI_00972 and IFHBDIEI_00973) or (IFHBDIEI_01622 and IFHBDIEI_01623 and IFHBDIEI_01624)

142. 4-aminobutyrate/glutamate antiport (periplasm)
   4-Aminobutanoate [cytosol] + L-Glutamate [periplasm] <=> 4-Aminobutanoate [periplasm] + L-Glutamate [cytosol]

143. L-glutamate transport via ABC system (periplasm), EC 3.6.3.21
   ATP [cytosol] + L-Glutamate [periplasm] + H2O [cytosol] => ADP [cytosol] + L-Glutamate [cytosol] + H+ [cytosol] + Phosphate [cytosol]
   Genes: (IFHBDIEI_00952 and IFHBDIEI_00954 and IFHBDIEI_00955 and IFHBDIEI_00956) or (IFHBDIEI_04212 and IFHBDIEI_04213 and IFHBDIEI_04214 and IFHBDIEI_04215)

144. L-glutamate transport via proton symport, reversible (periplasm)
   L-Glutamate [periplasm] + H+ [periplasm] => L-Glutamate [cytosol] + H+ [cytosol]
   Genes: IFHBDIEI_01380 or IFHBDIEI_02303

145. Glyceraldehyde facilitated diffusion (periplasm)
   D-Glyceraldehyde [periplasm] <=> D-Glyceraldehyde [cytosol]
   Genes: IFHBDIEI_03390

146. Sn-Glycerol 2-phosphate transport via ABC system (periplasm)
   ATP [cytosol] + Glycerol 2-phosphate [periplasm] + H2O [cytosol] => ADP [cytosol] + Glycerol 2-phosphate [cytosol] + H+ [cytosol] + Phosphate [cytosol]
   Genes: IFHBDIEI_01828 and IFHBDIEI_01829 and IFHBDIEI_01830 and IFHBDIEI_01831

147. Sn-Glycerol 3-phosphate transport via ABC system (periplasm), EC 3.6.3.20
   ATP [cytosol] + Glycerol 3-phosphate [periplasm] + H2O [cytosol] => ADP [cytosol] + Glycerol 3-phosphate [cytosol] + H+ [cytosol] + Phosphate [cytosol]
   Genes: IFHBDIEI_01828 and IFHBDIEI_01829 and IFHBDIEI_01830 and IFHBDIEI_01831

148. Glycerol-3-phosphate : phosphate antiporter (periplasm)
   Glycerol 3-phosphate [periplasm] + Phosphate [cytosol] => Glycerol 3-phosphate [cytosol] + Phosphate [periplasm]
   Genes: IFHBDIEI_03447

149. D-glycerate transport via proton symport, reversible (periplasm)
   (R)-Glycerate [periplasm] + H+ [periplasm] => (R)-Glycerate [cytosol] + H+ [cytosol]
   Genes: IFHBDIEI_01901 or IFHBDIEI_03743

150. Glycolate transport via proton symport, reversible (periplasm)
   Glycolate [periplasm] + H+ [periplasm] => Glycolate [cytosol] + H+ [cytosol]
   Genes: IFHBDIEI_01183

151. Glycolate transport via sodium symport (periplasm)
   Glycolate [periplasm] + Sodium [periplasm] => Glycolate [cytosol] + Sodium [cytosol]
   Genes: IFHBDIEI_02306

152. Glycerol transport via channel (periplasm)
   Glycerol [cytosol] <=> Glycerol [periplasm]
   Genes: IFHBDIEI_03390 (can also be spontaneous)

153. Guanine transport in via proton symport (periplasm)
   Guanine [periplasm] + H+ [periplasm] => Guanine [cytosol] + H+ [cytosol]
   Genes: IFHBDIEI_04149

154. Guanine transport via diffusion (periplasm)
   Guanine [periplasm] <=> Guanine [cytosol]
   Genes: IFHBDIEI_00247 or IFHBDIEI_02312

155. L-gulonate transport
   L-gulonate [periplasm] + H+ [periplasm] => L-gulonate [cytosol] + H+ [cytosol]

156. H2O transport via diffusion (periplasm)
   H2O [periplasm] <=> H2O [cytosol]
   Genes: IFHBDIEI_02353 (can also be spontaneous)

157. Hydrogen transport diffusion (periplasm)
   Hydrogen [periplasm] <=> Hydrogen [cytosol]
   Genes: none (spontaneous)

158. 3-hydroxycinnamic acid transport via proton symport, reversible (periplasm)
   3-hydroxycinnamic acid [periplasm] + H+ [periplasm] => 3-hydroxycinnamic acid [cytosol] + H+ [cytosol]
   Genes: IFHBDIEI_04392

159. L-histidine transport via ABC system (periplasm), EC 3.6.3.21
   ATP [cytosol] + H2O [cytosol] + L-Histidine [periplasm] => ADP [cytosol] + H+ [cytosol] + L-Histidine [cytosol] + Phosphate [cytosol]
   Genes: (IFHBDIEI_02442 and IFHBDIEI_02443 and IFHBDIEI_02445) or (IFHBDIEI_02442 and IFHBDIEI_02443 and IFHBDIEI_02444 and IFHBDIEI_02445) or (IFHBDIEI_04212 and IFHBDIEI_04213 and IFHBDIEI_04214 and IFHBDIEI_04215)

160. L-histidine reversible transport via proton symport (periplasm)
   H+ [periplasm] + L-Histidine [periplasm] => H+ [cytosol] + L-Histidine [cytosol]
   Genes: IFHBDIEI_01678 or IFHBDIEI_03048

161. L-homoserineserine efflux via proton symport
   H+ [periplasm] + L-Homoserine [cytosol] => H+ [cytosol] + L-Homoserine [periplasm]
   Genes: IFHBDIEI_01620 or IFHBDIEI_03450

162. 3-(3-hydroxyphenyl)propionate transport via proton symport, reversible (periplasm)
   3-(3-hydroxy-phenyl)propionate [periplasm] + H+ [periplasm] => 3-(3-hydroxy-phenyl)propionate [cytosol] + H+ [cytosol]
   Genes: IFHBDIEI_04392

163. Hypoxanthine transport (periplasm)
   Hypoxanthine [periplasm] <=> Hypoxanthine [cytosol]
   Genes: IFHBDIEI_02312

164. Isocitrate transport in via proton symport
   H+ [periplasm] + Isocitrate [periplasm] => H+ [cytosol] + Isocitrate [cytosol]
   Genes: IFHBDIEI_00225 or IFHBDIEI_02956

165. Isocitrate transport periplasm
   Isocitrate [periplasm] => Isocitrate [cytosol]
   Genes: IFHBDIEI_02460 and IFHBDIEI_02461 and IFHBDIEI_02462

166. L-idonate transport via proton symport, reversible (periplasm), EC 3.6.3
   H+ [periplasm] + L-Idonate [periplasm] => H+ [cytosol] + L-Idonate [cytosol]

167. Indole transport via proton symport, irreversible (periplasm)
   H+ [periplasm] + Indole [periplasm] => H+ [cytosol] + Indole [cytosol]
   Genes: IFHBDIEI_01075 or (IFHBDIEI_00656 and IFHBDIEI_02575) or (IFHBDIEI_01076 and IFHBDIEI_02575) or (IFHBDIEI_00656 and IFHBDIEI_01076 and IFHBDIEI_02575)

168. Isethionate transport via ABC system (periplasm)
   ATP [cytosol] + H2O [cytosol] + Isethionic acid [periplasm] => ADP [cytosol] + H+ [cytosol] + Isethionic acid [cytosol] + Phosphate [cytosol]
   Genes: IFHBDIEI_01295 or IFHBDIEI_01296 or IFHBDIEI_01524 or (IFHBDIEI_01524 and IFHBDIEI_01526) or (IFHBDIEI_01524 and IFHBDIEI_01527) or (IFHBDIEI_01526 and IFHBDIEI_01527) or (IFHBDIEI_01524 and IFHBDIEI_01526 and IFHBDIEI_01527) or (IFHBDIEI_01742 and IFHBDIEI_01743 and IFHBDIEI_01744)

169. L-alanyl-D-glutamate transport in via proton symport (periplasm)
   L-alanine-D-glutamate [periplasm] + H+ [periplasm] => L-alanine-D-glutamate [cytosol] + H+ [cytosol]
   Genes: IFHBDIEI_00424

170. L-alanyl-L-glutamate transport in via proton symport (periplasm)
   L-alanine-L-glutamate [periplasm] + H+ [periplasm] => L-alanine-L-glutamate [cytosol] + H+ [cytosol]
   Genes: IFHBDIEI_00424

171. Lactose transport via proton aniport (periplasm)
   H+ [periplasm] + Lactose [cytosol] => H+ [cytosol] + Lactose [periplasm]
   Genes: IFHBDIEI_00240 or IFHBDIEI_01492 or IFHBDIEI_03530 or IFHBDIEI_04250

172. L-cysteate transport via ABC system (periplasm)
   L-Cysteate [periplasm] + ATP [cytosol] + H2O [cytosol] => L-Cysteate [cytosol] + ADP [cytosol] + H+ [cytosol] + Phosphate [cytosol]
   Genes: IFHBDIEI_01296

173. L-leucine transport via ABC system (periplasm)
   ATP [cytosol] + H2O [cytosol] + L-Leucine [periplasm] => ADP [cytosol] + H+ [cytosol] + L-Leucine [cytosol] + Phosphate [cytosol]
   Genes: (IFHBDIEI_01832 and IFHBDIEI_01833 and IFHBDIEI_01834 and IFHBDIEI_01835) or (IFHBDIEI_01832 and IFHBDIEI_01833 and IFHBDIEI_01834 and IFHBDIEI_01836) or (IFHBDIEI_04212 and IFHBDIEI_04213 and IFHBDIEI_04214 and IFHBDIEI_04215) or (IFHBDIEI_01832 and IFHBDIEI_01833 and IFHBDIEI_01834 and IFHBDIEI_01835 and IFHBDIEI_01836)

174. L-leucine reversible transport via proton symport (periplasm)
   H+ [periplasm] + L-Leucine [periplasm] => H+ [cytosol] + L-Leucine [cytosol]
   Genes: IFHBDIEI_01142 or IFHBDIEI_04557

175. Lipoate transport via proton symport (periplasm)
   H+ [periplasm] + Lipoate [periplasm] => H+ [cytosol] + Lipoate [cytosol]

176. L-Lyxose transport via proton symport (periplasm)
   H+ [periplasm] + L-Lyxose [periplasm] => H+ [cytosol] + L-Lyxose [cytosol]
   Genes: IFHBDIEI_00230

177. L-lactate reversible transport via proton symport (periplasm)
   H+ [periplasm] + L-Lactate [periplasm] => H+ [cytosol] + L-Lactate [cytosol]
   Genes: IFHBDIEI_01183

178. D-Malate transport via proton symport (2 H) (periplasm)
   2 H+ [periplasm] + D-Malate [periplasm] => 2 H+ [cytosol] + D-Malate [cytosol]
   Genes: IFHBDIEI_03499

179. Maltohexaose transport via ABC system (periplasm)
   ATP [cytosol] + H2O [cytosol] + Maltohexaose [periplasm] => ADP [cytosol] + H+ [cytosol] + Maltohexaose [cytosol] + Phosphate [cytosol]
   Genes: IFHBDIEI_01418 and IFHBDIEI_01419 and IFHBDIEI_01420 and IFHBDIEI_01421

180. Maltopentaose transport via ABC system (periplasm)
   ATP [cytosol] + H2O [cytosol] + Maltopentaose [periplasm] => ADP [cytosol] + H+ [cytosol] + Maltopentaose [cytosol] + Phosphate [cytosol]
   Genes: IFHBDIEI_01418 and IFHBDIEI_01419 and IFHBDIEI_01420 and IFHBDIEI_01421

181. Maltotriose transport via ABC system (periplasm), EC 3.6.3
   ATP [cytosol] + H2O [cytosol] + Maltotriose [periplasm] => ADP [cytosol] + H+ [cytosol] + Maltotriose [cytosol] + Phosphate [cytosol]
   Genes: IFHBDIEI_01418 and IFHBDIEI_01419 and IFHBDIEI_01420 and IFHBDIEI_01421

182. Maltotetraose transport via ABC system (periplasm), EC 3.6.3
   ATP [cytosol] + H2O [cytosol] + Maltotetraose [periplasm] => ADP [cytosol] + H+ [cytosol] + Maltotetraose [cytosol] + Phosphate [cytosol]
   Genes: IFHBDIEI_01418 and IFHBDIEI_01419 and IFHBDIEI_01420 and IFHBDIEI_01421

183. Maltose transport via ABC system (periplasm), EC 3.6.3.19
   ATP [cytosol] + H2O [cytosol] + Maltose [periplasm] => ADP [cytosol] + H+ [cytosol] + Maltose [cytosol] + Phosphate [cytosol]
   Genes: IFHBDIEI_01418 and IFHBDIEI_01419 and IFHBDIEI_01420 and IFHBDIEI_01421

184. Mannose-6-phosphate transport via phosphate antiport (periplasm)
   D-Mannose 6-phosphate [periplasm] + 2 Phosphate [cytosol] => D-Mannose 6-phosphate [cytosol] + 2 Phosphate [periplasm]
   Genes: IFHBDIEI_04015

185. Melibiose transport in via antiport (periplasm)
   H+ [periplasm] + Melibiose [cytosol] => H+ [cytosol] + Melibiose [periplasm]
   Genes: IFHBDIEI_00240 or IFHBDIEI_01492 or IFHBDIEI_03530

186. Methanol reversible transport via diffusion (periplasm)
   Methanol [periplasm] <=> Methanol [cytosol]
   Genes: none (spontaneous)

187. D-methionine transport via ABC system (periplasm)
   ATP [cytosol] + H2O [cytosol] + D-Methionine [periplasm] => ADP [cytosol] + H+ [cytosol] + D-Methionine [cytosol] + Phosphate [cytosol]
   Genes: (IFHBDIEI_01425 and IFHBDIEI_01426) or (IFHBDIEI_02963 and IFHBDIEI_02964) or (IFHBDIEI_02963 and IFHBDIEI_02965) or (IFHBDIEI_01425 and IFHBDIEI_01426 and IFHBDIEI_01427) or (IFHBDIEI_02963 and IFHBDIEI_02964 and IFHBDIEI_02965)

188. 1-O-methyl-Beta-D-glucuronate transport via proton symport (periplasm)
   H+ [periplasm] + 1-O-methyl-Beta-D-glucuronate [periplasm] => H+ [cytosol] + 1-O-methyl-Beta-D-glucuronate [cytosol]
   Genes: IFHBDIEI_03613

189. L-methionine S-oxide transport via ABC system (periplasm)
   ATP [cytosol] + H2O [cytosol] + L-Methionine Sulfoxide [periplasm] => ADP [cytosol] + H+ [cytosol] + L-Methionine Sulfoxide [cytosol] + Phosphate [cytosol]

190. L-methionine R-oxide transport via ABC system (periplasm)
   ATP [cytosol] + H2O [cytosol] + L-methionine-R-sulfoxide [periplasm] => ADP [cytosol] + H+ [cytosol] + L-methionine-R-sulfoxide [cytosol] + Phosphate [cytosol]

191. Magnesium transport in via proton symport (periplasm)
   H+ [periplasm] + Magnesium [periplasm] => H+ [cytosol] + Magnesium [cytosol]
   Genes: IFHBDIEI_00099

192. S-methylmethionine permease (periplasm)
   H+ [periplasm] + S-Methyl-L-methionine [periplasm] => H+ [cytosol] + S-Methyl-L-methionine [cytosol]
   Genes: IFHBDIEI_04284

193. Methanesulfonate transport via ABC system (periplasm)
   ATP [cytosol] + H2O [cytosol] + Methanesulfonate [periplasm] => ADP [cytosol] + H+ [cytosol] + Methanesulfonate [cytosol] + Phosphate [cytosol]
   Genes: IFHBDIEI_01295 or IFHBDIEI_01296 or IFHBDIEI_01524 or (IFHBDIEI_01524 and IFHBDIEI_01526) or (IFHBDIEI_01524 and IFHBDIEI_01527) or (IFHBDIEI_01526 and IFHBDIEI_01527) or (IFHBDIEI_01524 and IFHBDIEI_01526 and IFHBDIEI_01527)

194. Passive diffusion
   M-Xylene [periplasm] <=> M-Xylene [cytosol]

195. Nicotinic acid transport via proton symport  periplasm
   H+ [periplasm] + Nicotinate [periplasm] => H+ [cytosol] + Nicotinate [cytosol]
   Genes: IFHBDIEI_02129

196. Ammonia transport out via proton antiport
   H+ [periplasm] + Ammonium [cytosol] => H+ [cytosol] + Ammonium [periplasm]
   Genes: IFHBDIEI_04348

197. Nickel transport out via antiport (periplasm)
   H+ [periplasm] + Potassium [periplasm] + Nickel [cytosol] => H+ [cytosol] + Potassium [cytosol] + Nickel [periplasm]
   Genes: IFHBDIEI_01409

198. NMN permease (periplasm)
   NMN [periplasm] => NMN [cytosol]
   Genes: IFHBDIEI_01722

199. Nitrate transport via ABC system (periplasm), EC 3.6.3.26
   ATP [cytosol] + H2O [cytosol] + Nitrate [periplasm] => ADP [cytosol] + H+ [cytosol] + Nitrate [cytosol] + Phosphate [cytosol]
   Genes: IFHBDIEI_01296 or IFHBDIEI_02038 or (IFHBDIEI_00560 and IFHBDIEI_00562) or (IFHBDIEI_00560 and IFHBDIEI_01294) or (IFHBDIEI_00560 and IFHBDIEI_00561 and IFHBDIEI_00562) or (IFHBDIEI_00560 and IFHBDIEI_00561 and IFHBDIEI_01294) or (IFHBDIEI_00560 and IFHBDIEI_00562 and IFHBDIEI_01296) or (IFHBDIEI_00560 and IFHBDIEI_01294 and IFHBDIEI_01296) or (IFHBDIEI_00560 and IFHBDIEI_00561 and IFHBDIEI_00562 and IFHBDIEI_01296) or (IFHBDIEI_00560 and IFHBDIEI_00561 and IFHBDIEI_01294 and IFHBDIEI_01296)

200. Oxaloacetate transport via proton symport 2 H  periplasm
   2 H+ [periplasm] + Oxaloacetate [periplasm] => 2 H+ [cytosol] + Oxaloacetate [cytosol]
   Genes: IFHBDIEI_03499

201. Orotate transport via proton symport (2 H) (periplasm)
   2 H+ [periplasm] + Orotate [periplasm] => 2 H+ [cytosol] + Orotate [cytosol]
   Genes: IFHBDIEI_03499

202. Phosphatidate transport via ABC system (n-C12:0, periplasm)
   ATP [cytosol] + H2O [cytosol] + 1,2-didodecanoyl-sn-glycerol 3-phosphate [cytosol] => ADP [cytosol] + H+ [cytosol] + 1,2-didodecanoyl-sn-glycerol 3-phosphate [periplasm] + Phosphate [cytosol]
   Genes: IFHBDIEI_01093 or IFHBDIEI_01546

203. Phosphatidate transport via ABC system (n-C14:0, periplasm)
   ATP [cytosol] + H2O [cytosol] + 1,2-ditetradecanoyl-sn-glycerol 3-phosphate [cytosol] => ADP [cytosol] + H+ [cytosol] + 1,2-ditetradecanoyl-sn-glycerol 3-phosphate [periplasm] + Phosphate [cytosol]
   Genes: IFHBDIEI_01093 or IFHBDIEI_01546

204. Phosphatidate transport via ABC system (n-C14:1, periplasm)
   ATP [cytosol] + H2O [cytosol] + 1,2-ditetradec-7-enoyl-sn-glycerol 3-phosphate [cytosol] => ADP [cytosol] + H+ [cytosol] + 1,2-ditetradec-7-enoyl-sn-glycerol 3-phosphate [periplasm] + Phosphate [cytosol]
   Genes: IFHBDIEI_01093 or IFHBDIEI_01546

205. Phosphatidate transport via ABC system (n-C16:0, periplasm)
   ATP [cytosol] + H2O [cytosol] + 1,2-dihexadecanoyl-sn-glycerol 3-phosphate [cytosol] => ADP [cytosol] + H+ [cytosol] + 1,2-dihexadecanoyl-sn-glycerol 3-phosphate [periplasm] + Phosphate [cytosol]
   Genes: IFHBDIEI_01093 or IFHBDIEI_01546

206. Phosphatidate transport via ABC system (n-C16:1, periplasm)
   ATP [cytosol] + H2O [cytosol] + 1,2-dihexadec-9-enoyl-sn-glycerol 3-phosphate [cytosol] => ADP [cytosol] + H+ [cytosol] + 1,2-dihexadec-9-enoyl-sn-glycerol 3-phosphate [periplasm] + Phosphate [cytosol]
   Genes: IFHBDIEI_01093 or IFHBDIEI_01546

207. Phosphatidate transport via ABC system (n-C18:0, periplasm)
   ATP [cytosol] + H2O [cytosol] + 1,2-dioctadecanoyl-sn-glycerol 3-phosphate [cytosol] => ADP [cytosol] + H+ [cytosol] + 1,2-dioctadecanoyl-sn-glycerol 3-phosphate [periplasm] + Phosphate [cytosol]
   Genes: IFHBDIEI_01093 or IFHBDIEI_01546

208. Phosphatidate transport via ABC system (n-C18:1, periplasm)
   ATP [cytosol] + H2O [cytosol] + 1,2-dioctadec-11-enoyl-sn-glycerol 3-phosphate [cytosol] => ADP [cytosol] + H+ [cytosol] + 1,2-dioctadec-11-enoyl-sn-glycerol 3-phosphate [periplasm] + Phosphate [cytosol]
   Genes: IFHBDIEI_01093 or IFHBDIEI_01546

209. Phosphatidylethanolamine transport via ABC system (n-C12:0, periplasm)
   ATP [cytosol] + H2O [cytosol] + Phosphatidylethanolamine (didodecanoyl, n-C12:0) [cytosol] => ADP [cytosol] + H+ [cytosol] + Phosphatidylethanolamine (didodecanoyl, n-C12:0) [periplasm] + Phosphate [cytosol]
   Genes: IFHBDIEI_01093 or IFHBDIEI_01546

210. Phosphatidylethanolamine transport via ABC system (n-C14:0, periplasm)
   ATP [cytosol] + H2O [cytosol] + Phosphatidylethanolamine (ditetradecanoyl, n-C14:0) [cytosol] => ADP [cytosol] + H+ [cytosol] + Phosphatidylethanolamine (ditetradecanoyl, n-C14:0) [periplasm] + Phosphate [cytosol]
   Genes: IFHBDIEI_01093 or IFHBDIEI_01546

211. Phosphatidylethanolamine transport via ABC system (n-C14:1, periplasm)
   ATP [cytosol] + H2O [cytosol] + Phosphatidylethanolamine (ditetradec-7-enoyl, n-C14:1) [cytosol] => ADP [cytosol] + H+ [cytosol] + Phosphatidylethanolamine (ditetradec-7-enoyl, n-C14:1) [periplasm] + Phosphate [cytosol]
   Genes: IFHBDIEI_01093 or IFHBDIEI_01546

212. Phosphatidylethanolamine transport via ABC system (n-C16:0, periplasm)
   ATP [cytosol] + H2O [cytosol] + Phosphatidylethanolamine (dihexadecanoyl, n-C16:0) [cytosol] => ADP [cytosol] + H+ [cytosol] + Phosphatidylethanolamine (dihexadecanoyl, n-C16:0) [periplasm] + Phosphate [cytosol]
   Genes: IFHBDIEI_01093 or IFHBDIEI_01546

213. Phosphatidylethanolamine transport via ABC system (n-C16:1, periplasm)
   ATP [cytosol] + H2O [cytosol] + Phosphatidylethanolamine (dihexadec-9enoyl, n-C16:1) [cytosol] => ADP [cytosol] + H+ [cytosol] + Phosphatidylethanolamine (dihexadec-9enoyl, n-C16:1) [periplasm] + Phosphate [cytosol]
   Genes: IFHBDIEI_01093 or IFHBDIEI_01546

214. Phosphatidylethanolamine transport via ABC system (n-C18:0, periplasm)
   ATP [cytosol] + H2O [cytosol] + Phosphatidylethanolamine (dioctadecanoyl, n-C18:0) [cytosol] => ADP [cytosol] + H+ [cytosol] + Phosphatidylethanolamine (dioctadecanoyl, n-C18:0) [periplasm] + Phosphate [cytosol]
   Genes: IFHBDIEI_01093 or IFHBDIEI_01546

215. Phosphatidylethanolamine transport via ABC system (n-C18:1, periplasm)
   ATP [cytosol] + H2O [cytosol] + Phosphatidylethanolamine (dioctadec-11-enoyl, n-C18:1) [cytosol] => ADP [cytosol] + H+ [cytosol] + Phosphatidylethanolamine (dioctadec-11-enoyl, n-C18:1) [periplasm] + Phosphate [cytosol]
   Genes: IFHBDIEI_01093 or IFHBDIEI_01546

216. Phosphoenolpyruvate phosphate antiporter periplasm
   Phosphoenolpyruvate [periplasm] + Phosphate [cytosol] => Phosphoenolpyruvate [cytosol] + Phosphate [periplasm]

217. N-Acetyl-D-glucosamine transport via PEP:Pyr PTS  (periplasm)
   N-Acetyl-D-glucosamine [periplasm] + Phosphoenolpyruvate [cytosol] => N-Acetyl-D-glucosamine 6-phosphate [cytosol] + Pyruvate [cytosol]
   Genes: (IFHBDIEI_02818 and IFHBDIEI_02820) or (IFHBDIEI_02820 and IFHBDIEI_04081) or (IFHBDIEI_02817 and IFHBDIEI_02820 and IFHBDIEI_03611) or (IFHBDIEI_02817 and IFHBDIEI_02818 and IFHBDIEI_02820 and IFHBDIEI_03611)

218. N-acetyl-D-mannosamine transport via PTS  (periplasm)
   N-Acetyl-D-mannosamine [periplasm] + Phosphoenolpyruvate [cytosol] => N-Acetyl-D-mannosamine 6-phosphate [cytosol] + Pyruvate [cytosol]
   Genes: (IFHBDIEI_00919 and IFHBDIEI_00920 and IFHBDIEI_00921 and IFHBDIEI_02820) or (IFHBDIEI_00919 and IFHBDIEI_00920 and IFHBDIEI_00921 and IFHBDIEI_02818 and IFHBDIEI_02820)

219. N-acetylmuramate transport via PEP:Pyr PTS (periplasm)
   N-Acetylmuramate [periplasm] + Phosphoenolpyruvate [cytosol] => N-acetylmuramate 6-phosphate [cytosol] + Pyruvate [cytosol]
   Genes: (IFHBDIEI_02817 and IFHBDIEI_02818 and IFHBDIEI_02820) or (IFHBDIEI_02299 and IFHBDIEI_02817 and IFHBDIEI_02818 and IFHBDIEI_02820)

220. Arbutin transport via PEP:Pyr PTS (periplasm)
   Arbutin [periplasm] + Phosphoenolpyruvate [cytosol] => Arbutin 6-phosphate [cytosol] + Pyruvate [cytosol]
   Genes: (IFHBDIEI_01271 and IFHBDIEI_02818 and IFHBDIEI_02820) or (IFHBDIEI_02034 and IFHBDIEI_02818 and IFHBDIEI_02820) or (IFHBDIEI_02035 and IFHBDIEI_02818 and IFHBDIEI_02820)

221. L-ascorbate transport via PEP:Pyr PTS (periplasm)
   L-Ascorbate [periplasm] + Phosphoenolpyruvate [cytosol] => L-ascorbate-6-phosphate [cytosol] + Pyruvate [cytosol]
   Genes: IFHBDIEI_00335 and IFHBDIEI_02818 and IFHBDIEI_02820

222. Cellobiose transport via PEPPyr PTS
   Cellobiose [extracellular space] + Phosphoenolpyruvate [cytosol] => 6-Phospho-beta-D-glucosyl-(1,4)-D-glucose [cytosol] + Pyruvate [cytosol]
   Genes: IFHBDIEI_03515 or (IFHBDIEI_03515 and IFHBDIEI_03524) or (IFHBDIEI_02034 and IFHBDIEI_02818 and IFHBDIEI_02820) or (IFHBDIEI_02214 and IFHBDIEI_02942 and IFHBDIEI_03515) or (IFHBDIEI_02214 and IFHBDIEI_03515 and IFHBDIEI_03526) or (IFHBDIEI_02818 and IFHBDIEI_02820 and IFHBDIEI_02944) or (IFHBDIEI_02214 and IFHBDIEI_03515 and IFHBDIEI_03524 and IFHBDIEI_03526)

223. Chitobiose transport via PEP:Pyr PTS (periplasm)
   N,N'-diacetylchitobiose [periplasm] + Phosphoenolpyruvate [cytosol] => Diacetylchitobiose-6-phosphate [cytosol] + Pyruvate [cytosol]
   Genes: IFHBDIEI_02818 or (IFHBDIEI_02818 and IFHBDIEI_02820 and IFHBDIEI_02944)

224. Fructose transport via PEP:Pyr PTS (f6p generating) (periplasm)
   D-Fructose [periplasm] + Phosphoenolpyruvate [cytosol] => D-Fructose 6-phosphate [cytosol] + Pyruvate [cytosol]
   Genes: (IFHBDIEI_00919 and IFHBDIEI_00920 and IFHBDIEI_00921 and IFHBDIEI_02820) or (IFHBDIEI_00919 and IFHBDIEI_00920 and IFHBDIEI_00921 and IFHBDIEI_02818 and IFHBDIEI_02820)

225. D-fructose transport via PEP:Pyr PTS (periplasm)
   D-Fructose [periplasm] + Phosphoenolpyruvate [cytosol] => D-Fructose 1-phosphate [cytosol] + Pyruvate [cytosol]
   Genes: IFHBDIEI_03515 or (IFHBDIEI_02367 and IFHBDIEI_02369 and IFHBDIEI_02820) or (IFHBDIEI_02367 and IFHBDIEI_02369 and IFHBDIEI_02818 and IFHBDIEI_02820)

226. Galactitol transport via PEP:Pyr PTS (periplasm)
   Galactitol [periplasm] + Phosphoenolpyruvate [cytosol] => Galactitol 1-phosphate [cytosol] + Pyruvate [cytosol]
   Genes: IFHBDIEI_02818 and IFHBDIEI_02820

227. D-glucosamine transport via PEP:Pyr PTS (periplasm)
   D-Glucosamine [periplasm] + Phosphoenolpyruvate [cytosol] => D-Glucosamine 6-phosphate [cytosol] + Pyruvate [cytosol]
   Genes: (IFHBDIEI_00919 and IFHBDIEI_00920 and IFHBDIEI_00921 and IFHBDIEI_02820) or (IFHBDIEI_00919 and IFHBDIEI_00920 and IFHBDIEI_00921 and IFHBDIEI_02818 and IFHBDIEI_02820)

228. D-glucose transport via PEP:Pyr PTS (periplasm)
   D-Glucose [periplasm] + Phosphoenolpyruvate [cytosol] => D-Glucose 6-phosphate [cytosol] + Pyruvate [cytosol]
   Genes: (IFHBDIEI_02817 and IFHBDIEI_02820) or (IFHBDIEI_02817 and IFHBDIEI_02818 and IFHBDIEI_02820) or (IFHBDIEI_02817 and IFHBDIEI_02820 and IFHBDIEI_03611) or (IFHBDIEI_00919 and IFHBDIEI_00920 and IFHBDIEI_00921 and IFHBDIEI_02820) or (IFHBDIEI_02817 and IFHBDIEI_02818 and IFHBDIEI_02820 and IFHBDIEI_03611) or (IFHBDIEI_00919 and IFHBDIEI_00920 and IFHBDIEI_00921 and IFHBDIEI_02818 and IFHBDIEI_02820)

229. Maltose transport via PEP:Pyr PTS (periplasm)
   Maltose [periplasm] + Phosphoenolpyruvate [cytosol] => Maltose 6'-phosphate [cytosol] + Pyruvate [cytosol]
   Genes: (IFHBDIEI_02817 and IFHBDIEI_02820) or (IFHBDIEI_02817 and IFHBDIEI_02818 and IFHBDIEI_02820)

230. 2-O-alpha-mannosyl-D-glycerate transport via PEP:Pyr PTS (periplasm)
   2(alpha-D-Mannosyl)-D-glycerate [periplasm] + Phosphoenolpyruvate [cytosol] => 2(alpha-D-Mannosyl-6-phosphate)-D-glycerate [cytosol] + Pyruvate [cytosol]
   Genes: (IFHBDIEI_02818 and IFHBDIEI_02820) or (IFHBDIEI_02212 and IFHBDIEI_02818 and IFHBDIEI_02820)

231. D-mannose transport via PEP:Pyr PTS (periplasm)
   D-Mannose [periplasm] + Phosphoenolpyruvate [cytosol] => D-Mannose 6-phosphate [cytosol] + Pyruvate [cytosol]
   Genes: (IFHBDIEI_00919 and IFHBDIEI_00920 and IFHBDIEI_00921 and IFHBDIEI_02820) or (IFHBDIEI_00919 and IFHBDIEI_00920 and IFHBDIEI_00921 and IFHBDIEI_02818 and IFHBDIEI_02820)

232. Mannitol transport via PEP:Pyr PTS (periplasm)
   D-Mannitol [periplasm] + Phosphoenolpyruvate [cytosol] => D-Mannitol 1-phosphate [cytosol] + Pyruvate [cytosol]
   Genes: (IFHBDIEI_02818 and IFHBDIEI_02820) or (IFHBDIEI_02820 and IFHBDIEI_03249) or (IFHBDIEI_01256 and IFHBDIEI_02818 and IFHBDIEI_02820) or (IFHBDIEI_02818 and IFHBDIEI_02820 and IFHBDIEI_03249)

233. D-sorbitol transport via PEP:Pyr PTS (periplasm)
   Phosphoenolpyruvate [cytosol] + D-Sorbitol [periplasm] => Pyruvate [cytosol] + D-Sorbitol 6-phosphate [cytosol]
   Genes: IFHBDIEI_02818 and IFHBDIEI_02820

234. Sucrose transport via PEP:Pyr  (periplasm)
   Phosphoenolpyruvate [cytosol] + Sucrose [periplasm] => Pyruvate [cytosol] + Sucrose 6-phosphate [cytosol]
   Genes: IFHBDIEI_02849 or (IFHBDIEI_02817 and IFHBDIEI_02818 and IFHBDIEI_02820) or (IFHBDIEI_02299 and IFHBDIEI_02817 and IFHBDIEI_02818 and IFHBDIEI_02820)

235. D Tagatose transport via PEPPyr PTS periplasm
   Phosphoenolpyruvate [cytosol] + D-Tagatose [periplasm] => Pyruvate [cytosol] + D-Tagatose-1-phosphate [cytosol]
   Genes: IFHBDIEI_02818

236. Trehalose transport via PEP:Pyr PTS (periplasm), EC 2.7.1.69
   Phosphoenolpyruvate [cytosol] + Trehalose [periplasm] => Pyruvate [cytosol] + Alpha,alpha'-Trehalose 6-phosphate [cytosol]
   Genes: (IFHBDIEI_02817 and IFHBDIEI_02820) or (IFHBDIEI_02817 and IFHBDIEI_02818 and IFHBDIEI_02820)

237. Phosphatidylglycerol transport via ABC system (n-C12:0, periplasm)
   ATP [cytosol] + H2O [cytosol] + Phosphatidylglycerol (didodecanoyl, n-C12:0) [cytosol] => ADP [cytosol] + H+ [cytosol] + Phosphatidylglycerol (didodecanoyl, n-C12:0) [periplasm] + Phosphate [cytosol]
   Genes: IFHBDIEI_01093 or IFHBDIEI_01546

238. Phosphatidylglycerol transport via ABC system (n-C14:0, periplasm)
   ATP [cytosol] + H2O [cytosol] + Phosphatidylglycerol (ditetradecanoyl, n-C14:0) [cytosol] => ADP [cytosol] + H+ [cytosol] + Phosphatidylglycerol (ditetradecanoyl, n-C14:0) [periplasm] + Phosphate [cytosol]
   Genes: IFHBDIEI_01093 or IFHBDIEI_01546

239. Phosphatidylglycerol transport via ABC system (n-C14:1, periplasm)
   ATP [cytosol] + H2O [cytosol] + Phosphatidylglycerol (ditetradec-7-enoyl, n-C14:1) [cytosol] => ADP [cytosol] + H+ [cytosol] + Phosphatidylglycerol (ditetradec-7-enoyl, n-C14:1) [periplasm] + Phosphate [cytosol]
   Genes: IFHBDIEI_01093 or IFHBDIEI_01546

240. Phosphatidylglycerol transport via ABC system (n-C16:0, periplasm)
   ATP [cytosol] + H2O [cytosol] + Phosphatidylglycerol (dihexadecanoyl, n-C16:0) [cytosol] => ADP [cytosol] + H+ [cytosol] + Phosphatidylglycerol (dihexadecanoyl, n-C16:0) [periplasm] + Phosphate [cytosol]
   Genes: IFHBDIEI_01093 or IFHBDIEI_01546

241. Phosphatidylglycerol transport via ABC system (n-C16:1, periplasm)
   ATP [cytosol] + H2O [cytosol] + Phosphatidylglycerol (dihexadec-9-enoyl, n-C16:1) [cytosol] => ADP [cytosol] + H+ [cytosol] + Phosphatidylglycerol (dihexadec-9-enoyl, n-C16:1) [periplasm] + Phosphate [cytosol]
   Genes: IFHBDIEI_01093 or IFHBDIEI_01546

242. Phosphatidylglycerol transport via ABC system (n-C18:0, periplasm)
   ATP [cytosol] + H2O [cytosol] + Phosphatidylglycerol (dioctadecanoyl, n-C18:0) [cytosol] => ADP [cytosol] + H+ [cytosol] + Phosphatidylglycerol (dioctadecanoyl, n-C18:0) [periplasm] + Phosphate [cytosol]
   Genes: IFHBDIEI_01093 or IFHBDIEI_01546

243. Phosphatidylglycerol transport via ABC system (n-C18:1, periplasm)
   ATP [cytosol] + H2O [cytosol] + Phosphatidylglycerol (dioctadec-11-enoyl, n-C18:1) [cytosol] => ADP [cytosol] + H+ [cytosol] + Phosphatidylglycerol (dioctadec-11-enoyl, n-C18:1) [periplasm] + Phosphate [cytosol]
   Genes: IFHBDIEI_01093 or IFHBDIEI_01546